One subsystem of B theta (franciscozorrilla/Chalmers-iGEM2018), a genome-scale metabolic model of an organism or community that the file does not name: 4 reactions.

1. N6-(L-1,3-Dicarboxypropyl)-L-lysine:NAD+ oxidoreductase, EC 1.5.1.7
   H2O + Nicotinamide adenine dinucleotide + N6-(L-1,3-Dicarboxypropyl)-L-lysine -> 2-Oxoglutarate + H+ + L-Lysine + Nicotinamide adenine dinucleotide - reduced  (c_bth)

2. LL-2,6-diaminoheptanedioate:2-oxoglutarate aminotransferase, EC 2.6.1.83
   LL-2,6-Diaminoheptanedioate + 2-Oxoglutarate <-> L-Glutamate + H2O + 2,3,4,5-Tetrahydrodipicolinate  (c_bth)

3. L-Aspartate-4-semialdehyde hydro-lyase (adding pyruvate and, EC 4.2.1.52
   L-Aspartate 4-semialdehyde + Pyruvate -> 2,3-Dihydrodipicolinate + 2 H2O  (c_bth)

4. meso-2,6-diaminoheptanedioate:NADP+ oxidoreductase (deaminating), EC 1.4.1.16
   meso-2,6-Diaminoheptanedioate + H2O + Nicotinamide adenine dinucleotide phosphate <-> H+ + Nicotinamide adenine dinucleotide phosphate - reduced + Ammonium + L-2-Amino-6-oxoheptanedioate  (c_bth)

Subsystem: Lysine biosynthesis